Lactobacillus plantarum strain FlyG10.1.9 (Tjmoutinho/Lactobacillus): Phosphonate and phosphinate metabolism
Organism: Lactiplantibacillus plantarum
3 reactions and 4 genes.
The model file names no subsystems; reactions are grouped by the subsystem or pathway that their identifiers have in BiGG, VMH, KEGG or MetaCyc, so a group may be only a fragment of its pathway.

reaction | equation | compartment | EC | gene rule | PMID
CTP:ethanolamine-phosphate cytidylyltransferase | CTP + Ciliatine <=> PPi + H+ + CMPciliatine | cytosol | 2.7.7.14 | 1590_._616_._peg_._750 | -
(2-Aminoethyl)phosphonate:pyruvate aminotransferase | Pyruvate + Ciliatine <=> L-Alanine + Phosphonoacetaldehyde | cytosol | 2.6.1.37 | 1590_._616_._peg_._892 or 1590_._616_._peg_._893 | -
2-Phosphonoacetaldehyde phosphonohydrolase | H2O + Phosphonoacetaldehyde => Phosphate + H+ + Acetaldehyde | cytosol | 3.11.1.1 | 1590_._616_._peg_._891 | -